Methionine and cysteine metabolism in Lactobacillus brevis ATCC 367
Subsystem of AGORA2 Lactobacillus brevis ATCC 367, a genome-scale metabolic model of Lactobacillus brevis ATCC 367, version 2.01. It holds 5 reactions and 6 genes.
Reactions are grouped by the subsystem they have in other AGORA2 strains.

- S-Adenosyl-L-homocysteine + Water <=> Adenine + S-Ribosyl-L-homocysteine in the cytoplasm. S-adenosylhomocysteine nucleosidase reversible (EC 3.2.2.9), encoded by 387344.13.peg.1364.
- S-Ribosyl-L-homocysteine => 4,5-dihydroxy-2,3-pentanedione + L-homocysteine in the cytoplasm. S-ribosylhomocysteine cleavage enzyme (EC 4.4.1.21), encoded by 387344.13.peg.337.
- L-Methionine Sulfoxide + Reduced thioredoxin <=> Water + L-methionine + Oxidized thioredoxin in the cytoplasm. L-methionine-S-oxide reductase, reversible (EC 1.8.4.13, 1.8.4.14), encoded by 387344.13.peg.781.
- ATP + Water + L-methionine => S-Adenosyl-L-methionine + hydrogenphosphate + Diphosphate in the cytoplasm. Methionine Adenosyltransferase (EC 2.5.1.6), encoded by 387344.13.peg.1445.
- Acetyl-CoA + L-serine => O-Acetyl-L-serine + Coenzyme A in the cytoplasm. Serine acetyltransferase (EC 2.3.1.30), encoded by 387344.15.peg.2148 or 387344.13.peg.53.

Genes: 387344.13.peg.1364, 387344.13.peg.1445, 387344.13.peg.781, 387344.13.peg.337, 387344.15.peg.2148, 387344.13.peg.53